One subsystem of Model Exported from COBRA Toolbox (emilpaulitz/PCM), a genome-scale metabolic model of an organism or community that the file does not name: 5926 reactions and 125 genes (part 54 of 225).

1973. photosystem II, EC 1.10.3.9
   2 H2O, water [chloroplast] + 4 H+, proton [chloroplast] + 4 Photon [chloroplast] + 2 Plastoquinone-9 [chloroplast] + 0.00847227 prot_G00024 [chloroplast] + 0.00585607 prot_G00137 [chloroplast] + 0.00852701 prot_G00232 [chloroplast] + 0.0043989 prot_G00284 [chloroplast] + 0.00411388 prot_G00503 [chloroplast] + 0.00354605 prot_G00579 [chloroplast] + 0.00334461 prot_G00816 [chloroplast] + 0.00747528 prot_G01199 [chloroplast] + 0.0106338 prot_G01365 [chloroplast] + 0.0170967 prot_G01673 [chloroplast] + 0.0033811 prot_G01684 [chloroplast] + 0.0118793 prot_G01726 [chloroplast] + 0.014829 prot_G01779 [chloroplast] + 0.0144323 prot_P56761 [chloroplast] + 0.00342562 prot_P56779 [chloroplast] + 0.00150243 prot_P56781 [chloroplast] + 0.0025454 prot_P56782 [chloroplast] + 0.00239724 prot_P56790 [chloroplast] + 0.00163125 prot_P60129 [chloroplast] + 0.00139477 prot_P61839 [chloroplast] + 0.00161446 prot_P62095 [chloroplast] + 0.00152104 prot_P62100 [chloroplast] + 0.00138054 prot_P62109 [chloroplast] + 0.00172321 prot_P62113 [chloroplast] -> O2, oxygen [chloroplast] + 4 H+, proton [thylakoidLumen] + 2 Plastoquinol-9 [chloroplast]
   Genes: ATTanz_1_CG10040 and ATTanz_1_CG10430 and ATTanz_1_CG11250 and ATTanz_1_CG11570 and ATTanz_1_1G15490 and ATTanz_1_1G42390 and ATTanz_1_1G59910 and ATTanz_1_1G70640 and ATTanz_1_2G14190 and ATTanz_1_2G29960 and ATTanz_1_3G30260 and ATTanz_1_4G14150 and ATTanz_1_5G66040 and AtCg00070 and AtCg00080 and AtCg00220 and AtCg00270 and AtCg00300 and AtCg00550 and AtCg00560 and AtCg00570 and AtCg00580 and AtCg00690 and AtCg00700
   KEGG R09503; MetaNetX MNXR112923

1974. photosystem II, EC 1.10.3.9
   2 H2O, water [chloroplast] + 4 H+, proton [chloroplast] + 4 Photon [chloroplast] + 2 Plastoquinone-9 [chloroplast] + 0.00847227 prot_G00024 [chloroplast] + 0.00585607 prot_G00137 [chloroplast] + 0.00852701 prot_G00232 [chloroplast] + 0.0043989 prot_G00284 [chloroplast] + 0.00411388 prot_G00503 [chloroplast] + 0.00354605 prot_G00579 [chloroplast] + 0.00334461 prot_G00816 [chloroplast] + 0.00747528 prot_G01199 [chloroplast] + 0.0106338 prot_G01365 [chloroplast] + 0.0106965 prot_G01588 [chloroplast] + 0.0033811 prot_G01636 [chloroplast] + 0.0170967 prot_G01731 [chloroplast] + 0.014829 prot_G01779 [chloroplast] + 0.0144323 prot_P56761 [chloroplast] + 0.00342562 prot_P56779 [chloroplast] + 0.00150243 prot_P56781 [chloroplast] + 0.0025454 prot_P56782 [chloroplast] + 0.00239724 prot_P56790 [chloroplast] + 0.00163125 prot_P60129 [chloroplast] + 0.00139477 prot_P61839 [chloroplast] + 0.00161446 prot_P62095 [chloroplast] + 0.00152104 prot_P62100 [chloroplast] + 0.00138054 prot_P62109 [chloroplast] + 0.00172321 prot_P62113 [chloroplast] -> O2, oxygen [chloroplast] + 4 H+, proton [thylakoidLumen] + 2 Plastoquinol-9 [chloroplast]
   Genes: ATTanz_1_CG10360 and ATTanz_1_CG10430 and ATTanz_1_CG11040 and ATTanz_1_CG11450 and ATTanz_1_1G15490 and ATTanz_1_1G42390 and ATTanz_1_1G59910 and ATTanz_1_1G70640 and ATTanz_1_2G14190 and ATTanz_1_2G29960 and ATTanz_1_3G30260 and ATTanz_1_4G14150 and ATTanz_1_5G66040 and AtCg00070 and AtCg00080 and AtCg00220 and AtCg00270 and AtCg00300 and AtCg00550 and AtCg00560 and AtCg00570 and AtCg00580 and AtCg00690 and AtCg00700
   KEGG R09503; MetaNetX MNXR112923

1975. photosystem II, EC 1.10.3.9
   2 H2O, water [chloroplast] + 4 H+, proton [chloroplast] + 4 Photon [chloroplast] + 2 Plastoquinone-9 [chloroplast] + 0.00847227 prot_G00024 [chloroplast] + 0.00585607 prot_G00137 [chloroplast] + 0.00852701 prot_G00232 [chloroplast] + 0.0043989 prot_G00284 [chloroplast] + 0.00411388 prot_G00503 [chloroplast] + 0.00354605 prot_G00579 [chloroplast] + 0.00334461 prot_G00816 [chloroplast] + 0.00747528 prot_G01199 [chloroplast] + 0.0106338 prot_G01365 [chloroplast] + 0.0106965 prot_G01588 [chloroplast] + 0.0170967 prot_G01601 [chloroplast] + 0.0033811 prot_G01722 [chloroplast] + 0.014829 prot_G01779 [chloroplast] + 0.0144323 prot_P56761 [chloroplast] + 0.00342562 prot_P56779 [chloroplast] + 0.00150243 prot_P56781 [chloroplast] + 0.0025454 prot_P56782 [chloroplast] + 0.00239724 prot_P56790 [chloroplast] + 0.00163125 prot_P60129 [chloroplast] + 0.00139477 prot_P61839 [chloroplast] + 0.00161446 prot_P62095 [chloroplast] + 0.00152104 prot_P62100 [chloroplast] + 0.00138054 prot_P62109 [chloroplast] + 0.00172321 prot_P62113 [chloroplast] -> O2, oxygen [chloroplast] + 4 H+, proton [thylakoidLumen] + 2 Plastoquinol-9 [chloroplast]
   Genes: ATTanz_1_CG10360 and ATTanz_1_CG10430 and ATTanz_1_CG11030 and ATTanz_1_CG11460 and ATTanz_1_1G15490 and ATTanz_1_1G42390 and ATTanz_1_1G59910 and ATTanz_1_1G70640 and ATTanz_1_2G14190 and ATTanz_1_2G29960 and ATTanz_1_3G30260 and ATTanz_1_4G14150 and ATTanz_1_5G66040 and AtCg00070 and AtCg00080 and AtCg00220 and AtCg00270 and AtCg00300 and AtCg00550 and AtCg00560 and AtCg00570 and AtCg00580 and AtCg00690 and AtCg00700
   KEGG R09503; MetaNetX MNXR112923

1976. photosystem II, EC 1.10.3.9
   2 H2O, water [chloroplast] + 4 H+, proton [chloroplast] + 4 Photon [chloroplast] + 2 Plastoquinone-9 [chloroplast] + 0.00847227 prot_G00024 [chloroplast] + 0.00585607 prot_G00137 [chloroplast] + 0.00852701 prot_G00232 [chloroplast] + 0.0043989 prot_G00284 [chloroplast] + 0.00411388 prot_G00503 [chloroplast] + 0.00354605 prot_G00579 [chloroplast] + 0.00334461 prot_G00816 [chloroplast] + 0.00747528 prot_G01199 [chloroplast] + 0.0106338 prot_G01365 [chloroplast] + 0.0118793 prot_G01589 [chloroplast] + 0.0033811 prot_G01636 [chloroplast] + 0.0266649 prot_G01696 [chloroplast] + 0.0167511 prot_G01767 [chloroplast] + 0.0144323 prot_P56761 [chloroplast] + 0.00342562 prot_P56779 [chloroplast] + 0.00150243 prot_P56781 [chloroplast] + 0.0025454 prot_P56782 [chloroplast] + 0.00239724 prot_P56790 [chloroplast] + 0.00163125 prot_P60129 [chloroplast] + 0.00139477 prot_P61839 [chloroplast] + 0.00161446 prot_P62095 [chloroplast] + 0.00152104 prot_P62100 [chloroplast] + 0.00138054 prot_P62109 [chloroplast] + 0.00172321 prot_P62113 [chloroplast] -> O2, oxygen [chloroplast] + 4 H+, proton [thylakoidLumen] + 2 Plastoquinol-9 [chloroplast]
   Genes: ATTanz_1_CG10300 and ATTanz_1_CG10590 and ATTanz_1_CG11040 and ATTanz_1_CG11350 and ATTanz_1_1G15490 and ATTanz_1_1G42390 and ATTanz_1_1G59910 and ATTanz_1_1G70640 and ATTanz_1_2G14190 and ATTanz_1_2G29960 and ATTanz_1_3G30260 and ATTanz_1_4G14150 and ATTanz_1_5G66040 and AtCg00070 and AtCg00080 and AtCg00220 and AtCg00270 and AtCg00300 and AtCg00550 and AtCg00560 and AtCg00570 and AtCg00580 and AtCg00690 and AtCg00700
   KEGG R09503; MetaNetX MNXR112923

1977. photosystem II, EC 1.10.3.9
   2 H2O, water [chloroplast] + 4 H+, proton [chloroplast] + 4 Photon [chloroplast] + 2 Plastoquinone-9 [chloroplast] + 0.00847227 prot_G00024 [chloroplast] + 0.00585607 prot_G00137 [chloroplast] + 0.00852701 prot_G00232 [chloroplast] + 0.0043989 prot_G00284 [chloroplast] + 0.00411388 prot_G00503 [chloroplast] + 0.00354605 prot_G00579 [chloroplast] + 0.00334461 prot_G00816 [chloroplast] + 0.00747528 prot_G01199 [chloroplast] + 0.0106338 prot_G01365 [chloroplast] + 0.0118793 prot_G01589 [chloroplast] + 0.0170967 prot_G01601 [chloroplast] + 0.0266649 prot_G01696 [chloroplast] + 0.0033811 prot_G01765 [chloroplast] + 0.0144323 prot_P56761 [chloroplast] + 0.00342562 prot_P56779 [chloroplast] + 0.00150243 prot_P56781 [chloroplast] + 0.0025454 prot_P56782 [chloroplast] + 0.00239724 prot_P56790 [chloroplast] + 0.00163125 prot_P60129 [chloroplast] + 0.00139477 prot_P61839 [chloroplast] + 0.00161446 prot_P62095 [chloroplast] + 0.00152104 prot_P62100 [chloroplast] + 0.00138054 prot_P62109 [chloroplast] + 0.00172321 prot_P62113 [chloroplast] -> O2, oxygen [chloroplast] + 4 H+, proton [thylakoidLumen] + 2 Plastoquinol-9 [chloroplast]
   Genes: ATTanz_1_CG10300 and ATTanz_1_CG10590 and ATTanz_1_CG11030 and ATTanz_1_CG11360 and ATTanz_1_1G15490 and ATTanz_1_1G42390 and ATTanz_1_1G59910 and ATTanz_1_1G70640 and ATTanz_1_2G14190 and ATTanz_1_2G29960 and ATTanz_1_3G30260 and ATTanz_1_4G14150 and ATTanz_1_5G66040 and AtCg00070 and AtCg00080 and AtCg00220 and AtCg00270 and AtCg00300 and AtCg00550 and AtCg00560 and AtCg00570 and AtCg00580 and AtCg00690 and AtCg00700
   KEGG R09503; MetaNetX MNXR112923

1978. photosystem II, EC 1.10.3.9
   2 H2O, water [chloroplast] + 4 H+, proton [chloroplast] + 4 Photon [chloroplast] + 2 Plastoquinone-9 [chloroplast] + 0.00847227 prot_G00024 [chloroplast] + 0.00585607 prot_G00137 [chloroplast] + 0.00852701 prot_G00232 [chloroplast] + 0.0043989 prot_G00284 [chloroplast] + 0.00411388 prot_G00503 [chloroplast] + 0.00354605 prot_G00579 [chloroplast] + 0.00334461 prot_G00816 [chloroplast] + 0.00747528 prot_G01199 [chloroplast] + 0.0106338 prot_G01365 [chloroplast] + 0.0033811 prot_G01568 [chloroplast] + 0.0118793 prot_G01589 [chloroplast] + 0.0266649 prot_G01696 [chloroplast] + 0.0170967 prot_G01731 [chloroplast] + 0.0144323 prot_P56761 [chloroplast] + 0.00342562 prot_P56779 [chloroplast] + 0.00150243 prot_P56781 [chloroplast] + 0.0025454 prot_P56782 [chloroplast] + 0.00239724 prot_P56790 [chloroplast] + 0.00163125 prot_P60129 [chloroplast] + 0.00139477 prot_P61839 [chloroplast] + 0.00161446 prot_P62095 [chloroplast] + 0.00152104 prot_P62100 [chloroplast] + 0.00138054 prot_P62109 [chloroplast] + 0.00172321 prot_P62113 [chloroplast] -> O2, oxygen [chloroplast] + 4 H+, proton [thylakoidLumen] + 2 Plastoquinol-9 [chloroplast]
   Genes: ATTanz_1_CG10300 and ATTanz_1_CG10590 and ATTanz_1_CG10940 and ATTanz_1_CG11450 and ATTanz_1_1G15490 and ATTanz_1_1G42390 and ATTanz_1_1G59910 and ATTanz_1_1G70640 and ATTanz_1_2G14190 and ATTanz_1_2G29960 and ATTanz_1_3G30260 and ATTanz_1_4G14150 and ATTanz_1_5G66040 and AtCg00070 and AtCg00080 and AtCg00220 and AtCg00270 and AtCg00300 and AtCg00550 and AtCg00560 and AtCg00570 and AtCg00580 and AtCg00690 and AtCg00700
   KEGG R09503; MetaNetX MNXR112923

1979. photosystem II, EC 1.10.3.9
   2 H2O, water [chloroplast] + 4 H+, proton [chloroplast] + 4 Photon [chloroplast] + 2 Plastoquinone-9 [chloroplast] + 0.00847227 prot_G00024 [chloroplast] + 0.00585607 prot_G00137 [chloroplast] + 0.00852701 prot_G00232 [chloroplast] + 0.0043989 prot_G00284 [chloroplast] + 0.00411388 prot_G00503 [chloroplast] + 0.00354605 prot_G00579 [chloroplast] + 0.00334461 prot_G00816 [chloroplast] + 0.00721216 prot_G01079 [chloroplast] + 0.0106338 prot_G01365 [chloroplast] + 0.0033811 prot_G01568 [chloroplast] + 0.0170967 prot_G01717 [chloroplast] + 0.0118793 prot_G01761 [chloroplast] + 0.014829 prot_G01779 [chloroplast] + 0.0144323 prot_P56761 [chloroplast] + 0.00342562 prot_P56779 [chloroplast] + 0.00150243 prot_P56781 [chloroplast] + 0.0025454 prot_P56782 [chloroplast] + 0.00239724 prot_P56790 [chloroplast] + 0.00163125 prot_P60129 [chloroplast] + 0.00139477 prot_P61839 [chloroplast] + 0.00161446 prot_P62095 [chloroplast] + 0.00152104 prot_P62100 [chloroplast] + 0.00138054 prot_P62109 [chloroplast] + 0.00172321 prot_P62113 [chloroplast] -> O2, oxygen [chloroplast] + 4 H+, proton [thylakoidLumen] + 2 Plastoquinol-9 [chloroplast]
   Genes: ATTanz_1_CG10430 and ATTanz_1_CG10940 and ATTanz_1_CG11150 and ATTanz_1_CG12230 and ATTanz_1_1G15490 and ATTanz_1_1G42390 and ATTanz_1_1G59910 and ATTanz_1_1G70640 and ATTanz_1_2G14190 and ATTanz_1_2G29960 and ATTanz_1_3G30260 and ATTanz_1_4G28350 and ATTanz_1_5G66040 and AtCg00070 and AtCg00080 and AtCg00220 and AtCg00270 and AtCg00300 and AtCg00550 and AtCg00560 and AtCg00570 and AtCg00580 and AtCg00690 and AtCg00700
   KEGG R09503; MetaNetX MNXR112923

1980. photosystem II, EC 1.10.3.9
   2 H2O, water [chloroplast] + 4 H+, proton [chloroplast] + 4 Photon [chloroplast] + 2 Plastoquinone-9 [chloroplast] + 0.00847227 prot_G00024 [chloroplast] + 0.00585607 prot_G00137 [chloroplast] + 0.00852701 prot_G00232 [chloroplast] + 0.0043989 prot_G00284 [chloroplast] + 0.00411388 prot_G00503 [chloroplast] + 0.00354605 prot_G00579 [chloroplast] + 0.00334461 prot_G00816 [chloroplast] + 0.00747528 prot_G01199 [chloroplast] + 0.0106338 prot_G01365 [chloroplast] + 0.0118793 prot_G01589 [chloroplast] + 0.0170967 prot_G01639 [chloroplast] + 0.0266649 prot_G01696 [chloroplast] + 0.0033811 prot_G01722 [chloroplast] + 0.0144323 prot_P56761 [chloroplast] + 0.00342562 prot_P56779 [chloroplast] + 0.00150243 prot_P56781 [chloroplast] + 0.0025454 prot_P56782 [chloroplast] + 0.00239724 prot_P56790 [chloroplast] + 0.00163125 prot_P60129 [chloroplast] + 0.00139477 prot_P61839 [chloroplast] + 0.00161446 prot_P62095 [chloroplast] + 0.00152104 prot_P62100 [chloroplast] + 0.00138054 prot_P62109 [chloroplast] + 0.00172321 prot_P62113 [chloroplast] -> O2, oxygen [chloroplast] + 4 H+, proton [thylakoidLumen] + 2 Plastoquinol-9 [chloroplast]
   Genes: ATTanz_1_CG10300 and ATTanz_1_CG10590 and ATTanz_1_CG10930 and ATTanz_1_CG11460 and ATTanz_1_1G15490 and ATTanz_1_1G42390 and ATTanz_1_1G59910 and ATTanz_1_1G70640 and ATTanz_1_2G14190 and ATTanz_1_2G29960 and ATTanz_1_3G30260 and ATTanz_1_4G14150 and ATTanz_1_5G66040 and AtCg00070 and AtCg00080 and AtCg00220 and AtCg00270 and AtCg00300 and AtCg00550 and AtCg00560 and AtCg00570 and AtCg00580 and AtCg00690 and AtCg00700
   KEGG R09503; MetaNetX MNXR112923

1981. photosystem II, EC 1.10.3.9
   2 H2O, water [chloroplast] + 4 H+, proton [chloroplast] + 4 Photon [chloroplast] + 2 Plastoquinone-9 [chloroplast] + 0.00847227 prot_G00024 [chloroplast] + 0.00585607 prot_G00137 [chloroplast] + 0.00852701 prot_G00232 [chloroplast] + 0.0043989 prot_G00284 [chloroplast] + 0.00411388 prot_G00503 [chloroplast] + 0.00354605 prot_G00579 [chloroplast] + 0.00334461 prot_G00816 [chloroplast] + 0.00747528 prot_G01199 [chloroplast] + 0.0106338 prot_G01365 [chloroplast] + 0.0170967 prot_G01639 [chloroplast] + 0.0033811 prot_G01684 [chloroplast] + 0.0266649 prot_G01696 [chloroplast] + 0.0118793 prot_G01706 [chloroplast] + 0.0144323 prot_P56761 [chloroplast] + 0.00342562 prot_P56779 [chloroplast] + 0.00150243 prot_P56781 [chloroplast] + 0.0025454 prot_P56782 [chloroplast] + 0.00239724 prot_P56790 [chloroplast] + 0.00163125 prot_P60129 [chloroplast] + 0.00139477 prot_P61839 [chloroplast] + 0.00161446 prot_P62095 [chloroplast] + 0.00152104 prot_P62100 [chloroplast] + 0.00138054 prot_P62109 [chloroplast] + 0.00172321 prot_P62113 [chloroplast] -> O2, oxygen [chloroplast] + 4 H+, proton [thylakoidLumen] + 2 Plastoquinol-9 [chloroplast]
   Genes: ATTanz_1_CG10190 and ATTanz_1_CG10590 and ATTanz_1_CG10930 and ATTanz_1_CG11570 and ATTanz_1_1G15490 and ATTanz_1_1G42390 and ATTanz_1_1G59910 and ATTanz_1_1G70640 and ATTanz_1_2G14190 and ATTanz_1_2G29960 and ATTanz_1_3G30260 and ATTanz_1_4G14150 and ATTanz_1_5G66040 and AtCg00070 and AtCg00080 and AtCg00220 and AtCg00270 and AtCg00300 and AtCg00550 and AtCg00560 and AtCg00570 and AtCg00580 and AtCg00690 and AtCg00700
   KEGG R09503; MetaNetX MNXR112923

1982. photosystem II, EC 1.10.3.9
   2 H2O, water [chloroplast] + 4 H+, proton [chloroplast] + 4 Photon [chloroplast] + 2 Plastoquinone-9 [chloroplast] + 0.00847227 prot_G00024 [chloroplast] + 0.00585607 prot_G00137 [chloroplast] + 0.00852701 prot_G00232 [chloroplast] + 0.0043989 prot_G00284 [chloroplast] + 0.00411388 prot_G00503 [chloroplast] + 0.00354605 prot_G00579 [chloroplast] + 0.00334461 prot_G00816 [chloroplast] + 0.00747528 prot_G01199 [chloroplast] + 0.0106338 prot_G01365 [chloroplast] + 0.0118793 prot_G01726 [chloroplast] + 0.0170967 prot_G01731 [chloroplast] + 0.0033811 prot_G01765 [chloroplast] + 0.014829 prot_G01779 [chloroplast] + 0.0144323 prot_P56761 [chloroplast] + 0.00342562 prot_P56779 [chloroplast] + 0.00150243 prot_P56781 [chloroplast] + 0.0025454 prot_P56782 [chloroplast] + 0.00239724 prot_P56790 [chloroplast] + 0.00163125 prot_P60129 [chloroplast] + 0.00139477 prot_P61839 [chloroplast] + 0.00161446 prot_P62095 [chloroplast] + 0.00152104 prot_P62100 [chloroplast] + 0.00138054 prot_P62109 [chloroplast] + 0.00172321 prot_P62113 [chloroplast] -> O2, oxygen [chloroplast] + 4 H+, proton [thylakoidLumen] + 2 Plastoquinol-9 [chloroplast]
   Genes: ATTanz_1_CG10040 and ATTanz_1_CG10430 and ATTanz_1_CG11360 and ATTanz_1_CG11450 and ATTanz_1_1G15490 and ATTanz_1_1G42390 and ATTanz_1_1G59910 and ATTanz_1_1G70640 and ATTanz_1_2G14190 and ATTanz_1_2G29960 and ATTanz_1_3G30260 and ATTanz_1_4G14150 and ATTanz_1_5G66040 and AtCg00070 and AtCg00080 and AtCg00220 and AtCg00270 and AtCg00300 and AtCg00550 and AtCg00560 and AtCg00570 and AtCg00580 and AtCg00690 and AtCg00700
   KEGG R09503; MetaNetX MNXR112923

1983. photosystem II, EC 1.10.3.9
   2 H2O, water [chloroplast] + 4 H+, proton [chloroplast] + 4 Photon [chloroplast] + 2 Plastoquinone-9 [chloroplast] + 0.00847227 prot_G00024 [chloroplast] + 0.00585607 prot_G00137 [chloroplast] + 0.00852701 prot_G00232 [chloroplast] + 0.0043989 prot_G00284 [chloroplast] + 0.00411388 prot_G00503 [chloroplast] + 0.00354605 prot_G00579 [chloroplast] + 0.00334461 prot_G00816 [chloroplast] + 0.00747528 prot_G01199 [chloroplast] + 0.0106338 prot_G01365 [chloroplast] + 0.0033811 prot_G01722 [chloroplast] + 0.0118793 prot_G01726 [chloroplast] + 0.0167511 prot_G01767 [chloroplast] + 0.014829 prot_G01779 [chloroplast] + 0.0144323 prot_P56761 [chloroplast] + 0.00342562 prot_P56779 [chloroplast] + 0.00150243 prot_P56781 [chloroplast] + 0.0025454 prot_P56782 [chloroplast] + 0.00239724 prot_P56790 [chloroplast] + 0.00163125 prot_P60129 [chloroplast] + 0.00139477 prot_P61839 [chloroplast] + 0.00161446 prot_P62095 [chloroplast] + 0.00152104 prot_P62100 [chloroplast] + 0.00138054 prot_P62109 [chloroplast] + 0.00172321 prot_P62113 [chloroplast] -> O2, oxygen [chloroplast] + 4 H+, proton [thylakoidLumen] + 2 Plastoquinol-9 [chloroplast]
   Genes: ATTanz_1_CG10040 and ATTanz_1_CG10430 and ATTanz_1_CG11350 and ATTanz_1_CG11460 and ATTanz_1_1G15490 and ATTanz_1_1G42390 and ATTanz_1_1G59910 and ATTanz_1_1G70640 and ATTanz_1_2G14190 and ATTanz_1_2G29960 and ATTanz_1_3G30260 and ATTanz_1_4G14150 and ATTanz_1_5G66040 and AtCg00070 and AtCg00080 and AtCg00220 and AtCg00270 and AtCg00300 and AtCg00550 and AtCg00560 and AtCg00570 and AtCg00580 and AtCg00690 and AtCg00700
   KEGG R09503; MetaNetX MNXR112923

1984. photosystem II, EC 1.10.3.9
   2 H2O, water [chloroplast] + 4 H+, proton [chloroplast] + 4 Photon [chloroplast] + 2 Plastoquinone-9 [chloroplast] + 0.00847227 prot_G00024 [chloroplast] + 0.00585607 prot_G00137 [chloroplast] + 0.00852701 prot_G00232 [chloroplast] + 0.0043989 prot_G00284 [chloroplast] + 0.00411388 prot_G00503 [chloroplast] + 0.00354605 prot_G00579 [chloroplast] + 0.00334461 prot_G00816 [chloroplast] + 0.00747528 prot_G01199 [chloroplast] + 0.0106338 prot_G01365 [chloroplast] + 0.0106965 prot_G01588 [chloroplast] + 0.0266649 prot_G01619 [chloroplast] + 0.0170967 prot_G01673 [chloroplast] + 0.0033811 prot_G01740 [chloroplast] + 0.0144323 prot_P56761 [chloroplast] + 0.00342562 prot_P56779 [chloroplast] + 0.00150243 prot_P56781 [chloroplast] + 0.0025454 prot_P56782 [chloroplast] + 0.00239724 prot_P56790 [chloroplast] + 0.00163125 prot_P60129 [chloroplast] + 0.00139477 prot_P61839 [chloroplast] + 0.00161446 prot_P62095 [chloroplast] + 0.00152104 prot_P62100 [chloroplast] + 0.00138054 prot_P62109 [chloroplast] + 0.00172321 prot_P62113 [chloroplast] -> O2, oxygen [chloroplast] + 4 H+, proton [thylakoidLumen] + 2 Plastoquinol-9 [chloroplast]
   Genes: ATTanz_1_CG10360 and ATTanz_1_CG10500 and ATTanz_1_CG11160 and ATTanz_1_CG11250 and ATTanz_1_1G15490 and ATTanz_1_1G42390 and ATTanz_1_1G59910 and ATTanz_1_1G70640 and ATTanz_1_2G14190 and ATTanz_1_2G29960 and ATTanz_1_3G30260 and ATTanz_1_4G14150 and ATTanz_1_5G66040 and AtCg00070 and AtCg00080 and AtCg00220 and AtCg00270 and AtCg00300 and AtCg00550 and AtCg00560 and AtCg00570 and AtCg00580 and AtCg00690 and AtCg00700
   KEGG R09503; MetaNetX MNXR112923

1985. photosystem II, EC 1.10.3.9
   2 H2O, water [chloroplast] + 4 H+, proton [chloroplast] + 4 Photon [chloroplast] + 2 Plastoquinone-9 [chloroplast] + 0.00847227 prot_G00024 [chloroplast] + 0.00585607 prot_G00137 [chloroplast] + 0.00852701 prot_G00232 [chloroplast] + 0.0043989 prot_G00284 [chloroplast] + 0.00411388 prot_G00503 [chloroplast] + 0.00354605 prot_G00579 [chloroplast] + 0.00334461 prot_G00816 [chloroplast] + 0.00747528 prot_G01199 [chloroplast] + 0.0106338 prot_G01365 [chloroplast] + 0.0106965 prot_G01588 [chloroplast] + 0.0266649 prot_G01619 [chloroplast] + 0.0033811 prot_G01664 [chloroplast] + 0.0170967 prot_G01717 [chloroplast] + 0.0144323 prot_P56761 [chloroplast] + 0.00342562 prot_P56779 [chloroplast] + 0.00150243 prot_P56781 [chloroplast] + 0.0025454 prot_P56782 [chloroplast] + 0.00239724 prot_P56790 [chloroplast] + 0.00163125 prot_P60129 [chloroplast] + 0.00139477 prot_P61839 [chloroplast] + 0.00161446 prot_P62095 [chloroplast] + 0.00152104 prot_P62100 [chloroplast] + 0.00138054 prot_P62109 [chloroplast] + 0.00172321 prot_P62113 [chloroplast] -> O2, oxygen [chloroplast] + 4 H+, proton [thylakoidLumen] + 2 Plastoquinol-9 [chloroplast]
   Genes: ATTanz_1_CG10360 and ATTanz_1_CG10500 and ATTanz_1_CG11150 and ATTanz_1_CG11260 and ATTanz_1_1G15490 and ATTanz_1_1G42390 and ATTanz_1_1G59910 and ATTanz_1_1G70640 and ATTanz_1_2G14190 and ATTanz_1_2G29960 and ATTanz_1_3G30260 and ATTanz_1_4G14150 and ATTanz_1_5G66040 and AtCg00070 and AtCg00080 and AtCg00220 and AtCg00270 and AtCg00300 and AtCg00550 and AtCg00560 and AtCg00570 and AtCg00580 and AtCg00690 and AtCg00700
   KEGG R09503; MetaNetX MNXR112923

1986. photosystem II, EC 1.10.3.9
   2 H2O, water [chloroplast] + 4 H+, proton [chloroplast] + 4 Photon [chloroplast] + 2 Plastoquinone-9 [chloroplast] + 0.00847227 prot_G00024 [chloroplast] + 0.00585607 prot_G00137 [chloroplast] + 0.00852701 prot_G00232 [chloroplast] + 0.0043989 prot_G00284 [chloroplast] + 0.00411388 prot_G00503 [chloroplast] + 0.00354605 prot_G00579 [chloroplast] + 0.00334461 prot_G00816 [chloroplast] + 0.00747528 prot_G01199 [chloroplast] + 0.0106338 prot_G01365 [chloroplast] + 0.0033811 prot_G01636 [chloroplast] + 0.0266649 prot_G01696 [chloroplast] + 0.0118793 prot_G01706 [chloroplast] + 0.0170967 prot_G01731 [chloroplast] + 0.0144323 prot_P56761 [chloroplast] + 0.00342562 prot_P56779 [chloroplast] + 0.00150243 prot_P56781 [chloroplast] + 0.0025454 prot_P56782 [chloroplast] + 0.00239724 prot_P56790 [chloroplast] + 0.00163125 prot_P60129 [chloroplast] + 0.00139477 prot_P61839 [chloroplast] + 0.00161446 prot_P62095 [chloroplast] + 0.00152104 prot_P62100 [chloroplast] + 0.00138054 prot_P62109 [chloroplast] + 0.00172321 prot_P62113 [chloroplast] -> O2, oxygen [chloroplast] + 4 H+, proton [thylakoidLumen] + 2 Plastoquinol-9 [chloroplast]
   Genes: ATTanz_1_CG10190 and ATTanz_1_CG10590 and ATTanz_1_CG11040 and ATTanz_1_CG11450 and ATTanz_1_1G15490 and ATTanz_1_1G42390 and ATTanz_1_1G59910 and ATTanz_1_1G70640 and ATTanz_1_2G14190 and ATTanz_1_2G29960 and ATTanz_1_3G30260 and ATTanz_1_4G14150 and ATTanz_1_5G66040 and AtCg00070 and AtCg00080 and AtCg00220 and AtCg00270 and AtCg00300 and AtCg00550 and AtCg00560 and AtCg00570 and AtCg00580 and AtCg00690 and AtCg00700
   KEGG R09503; MetaNetX MNXR112923

1987. photosystem II, EC 1.10.3.9
   2 H2O, water [chloroplast] + 4 H+, proton [chloroplast] + 4 Photon [chloroplast] + 2 Plastoquinone-9 [chloroplast] + 0.00847227 prot_G00024 [chloroplast] + 0.00585607 prot_G00137 [chloroplast] + 0.00852701 prot_G00232 [chloroplast] + 0.0043989 prot_G00284 [chloroplast] + 0.00411388 prot_G00503 [chloroplast] + 0.00354605 prot_G00579 [chloroplast] + 0.00334461 prot_G00816 [chloroplast] + 0.00747528 prot_G01199 [chloroplast] + 0.0106338 prot_G01365 [chloroplast] + 0.0170967 prot_G01601 [chloroplast] + 0.0266649 prot_G01696 [chloroplast] + 0.0118793 prot_G01706 [chloroplast] + 0.0033811 prot_G01722 [chloroplast] + 0.0144323 prot_P56761 [chloroplast] + 0.00342562 prot_P56779 [chloroplast] + 0.00150243 prot_P56781 [chloroplast] + 0.0025454 prot_P56782 [chloroplast] + 0.00239724 prot_P56790 [chloroplast] + 0.00163125 prot_P60129 [chloroplast] + 0.00139477 prot_P61839 [chloroplast] + 0.00161446 prot_P62095 [chloroplast] + 0.00152104 prot_P62100 [chloroplast] + 0.00138054 prot_P62109 [chloroplast] + 0.00172321 prot_P62113 [chloroplast] -> O2, oxygen [chloroplast] + 4 H+, proton [thylakoidLumen] + 2 Plastoquinol-9 [chloroplast]
   Genes: ATTanz_1_CG10190 and ATTanz_1_CG10590 and ATTanz_1_CG11030 and ATTanz_1_CG11460 and ATTanz_1_1G15490 and ATTanz_1_1G42390 and ATTanz_1_1G59910 and ATTanz_1_1G70640 and ATTanz_1_2G14190 and ATTanz_1_2G29960 and ATTanz_1_3G30260 and ATTanz_1_4G14150 and ATTanz_1_5G66040 and AtCg00070 and AtCg00080 and AtCg00220 and AtCg00270 and AtCg00300 and AtCg00550 and AtCg00560 and AtCg00570 and AtCg00580 and AtCg00690 and AtCg00700
   KEGG R09503; MetaNetX MNXR112923

1988. photosystem II, EC 1.10.3.9
   2 H2O, water [chloroplast] + 4 H+, proton [chloroplast] + 4 Photon [chloroplast] + 2 Plastoquinone-9 [chloroplast] + 0.00847227 prot_G00024 [chloroplast] + 0.00585607 prot_G00137 [chloroplast] + 0.00852701 prot_G00232 [chloroplast] + 0.0043989 prot_G00284 [chloroplast] + 0.00411388 prot_G00503 [chloroplast] + 0.00354605 prot_G00579 [chloroplast] + 0.00334461 prot_G00816 [chloroplast] + 0.00747528 prot_G01199 [chloroplast] + 0.0106338 prot_G01365 [chloroplast] + 0.0106965 prot_G01588 [chloroplast] + 0.0266649 prot_G01696 [chloroplast] + 0.0170967 prot_G01717 [chloroplast] + 0.0033811 prot_G01740 [chloroplast] + 0.0144323 prot_P56761 [chloroplast] + 0.00342562 prot_P56779 [chloroplast] + 0.00150243 prot_P56781 [chloroplast] + 0.0025454 prot_P56782 [chloroplast] + 0.00239724 prot_P56790 [chloroplast] + 0.00163125 prot_P60129 [chloroplast] + 0.00139477 prot_P61839 [chloroplast] + 0.00161446 prot_P62095 [chloroplast] + 0.00152104 prot_P62100 [chloroplast] + 0.00138054 prot_P62109 [chloroplast] + 0.00172321 prot_P62113 [chloroplast] -> O2, oxygen [chloroplast] + 4 H+, proton [thylakoidLumen] + 2 Plastoquinol-9 [chloroplast]
   Genes: ATTanz_1_CG10360 and ATTanz_1_CG10590 and ATTanz_1_CG11150 and ATTanz_1_CG11160 and ATTanz_1_1G15490 and ATTanz_1_1G42390 and ATTanz_1_1G59910 and ATTanz_1_1G70640 and ATTanz_1_2G14190 and ATTanz_1_2G29960 and ATTanz_1_3G30260 and ATTanz_1_4G14150 and ATTanz_1_5G66040 and AtCg00070 and AtCg00080 and AtCg00220 and AtCg00270 and AtCg00300 and AtCg00550 and AtCg00560 and AtCg00570 and AtCg00580 and AtCg00690 and AtCg00700
   KEGG R09503; MetaNetX MNXR112923

1989. photosystem II, EC 1.10.3.9
   2 H2O, water [chloroplast] + 4 H+, proton [chloroplast] + 4 Photon [chloroplast] + 2 Plastoquinone-9 [chloroplast] + 0.00847227 prot_G00024 [chloroplast] + 0.00585607 prot_G00137 [chloroplast] + 0.00852701 prot_G00232 [chloroplast] + 0.0043989 prot_G00284 [chloroplast] + 0.00411388 prot_G00503 [chloroplast] + 0.00354605 prot_G00579 [chloroplast] + 0.00334461 prot_G00816 [chloroplast] + 0.00747528 prot_G01199 [chloroplast] + 0.0106338 prot_G01365 [chloroplast] + 0.0118793 prot_G01575 [chloroplast] + 0.0033811 prot_G01664 [chloroplast] + 0.0266649 prot_G01698 [chloroplast] + 0.0167511 prot_G01767 [chloroplast] + 0.0144323 prot_P56761 [chloroplast] + 0.00342562 prot_P56779 [chloroplast] + 0.00150243 prot_P56781 [chloroplast] + 0.0025454 prot_P56782 [chloroplast] + 0.00239724 prot_P56790 [chloroplast] + 0.00163125 prot_P60129 [chloroplast] + 0.00139477 prot_P61839 [chloroplast] + 0.00161446 prot_P62095 [chloroplast] + 0.00152104 prot_P62100 [chloroplast] + 0.00138054 prot_P62109 [chloroplast] + 0.00172321 prot_P62113 [chloroplast] -> O2, oxygen [chloroplast] + 4 H+, proton [thylakoidLumen] + 2 Plastoquinol-9 [chloroplast]
   Genes: ATTanz_1_CG10110 and ATTanz_1_CG10540 and ATTanz_1_CG11260 and ATTanz_1_CG11350 and ATTanz_1_1G15490 and ATTanz_1_1G42390 and ATTanz_1_1G59910 and ATTanz_1_1G70640 and ATTanz_1_2G14190 and ATTanz_1_2G29960 and ATTanz_1_3G30260 and ATTanz_1_4G14150 and ATTanz_1_5G66040 and AtCg00070 and AtCg00080 and AtCg00220 and AtCg00270 and AtCg00300 and AtCg00550 and AtCg00560 and AtCg00570 and AtCg00580 and AtCg00690 and AtCg00700
   KEGG R09503; MetaNetX MNXR112923

1990. photosystem II, EC 1.10.3.9
   2 H2O, water [chloroplast] + 4 H+, proton [chloroplast] + 4 Photon [chloroplast] + 2 Plastoquinone-9 [chloroplast] + 0.00847227 prot_G00024 [chloroplast] + 0.00585607 prot_G00137 [chloroplast] + 0.00852701 prot_G00232 [chloroplast] + 0.0043989 prot_G00284 [chloroplast] + 0.00411388 prot_G00503 [chloroplast] + 0.00354605 prot_G00579 [chloroplast] + 0.00334461 prot_G00816 [chloroplast] + 0.00721216 prot_G01079 [chloroplast] + 0.0106338 prot_G01365 [chloroplast] + 0.0170967 prot_G01639 [chloroplast] + 0.0033811 prot_G01740 [chloroplast] + 0.0118793 prot_G01761 [chloroplast] + 0.014829 prot_G01779 [chloroplast] + 0.0144323 prot_P56761 [chloroplast] + 0.00342562 prot_P56779 [chloroplast] + 0.00150243 prot_P56781 [chloroplast] + 0.0025454 prot_P56782 [chloroplast] + 0.00239724 prot_P56790 [chloroplast] + 0.00163125 prot_P60129 [chloroplast] + 0.00139477 prot_P61839 [chloroplast] + 0.00161446 prot_P62095 [chloroplast] + 0.00152104 prot_P62100 [chloroplast] + 0.00138054 prot_P62109 [chloroplast] + 0.00172321 prot_P62113 [chloroplast] -> O2, oxygen [chloroplast] + 4 H+, proton [thylakoidLumen] + 2 Plastoquinol-9 [chloroplast]
   Genes: ATTanz_1_CG10430 and ATTanz_1_CG10930 and ATTanz_1_CG11160 and ATTanz_1_CG12230 and ATTanz_1_1G15490 and ATTanz_1_1G42390 and ATTanz_1_1G59910 and ATTanz_1_1G70640 and ATTanz_1_2G14190 and ATTanz_1_2G29960 and ATTanz_1_3G30260 and ATTanz_1_4G28350 and ATTanz_1_5G66040 and AtCg00070 and AtCg00080 and AtCg00220 and AtCg00270 and AtCg00300 and AtCg00550 and AtCg00560 and AtCg00570 and AtCg00580 and AtCg00690 and AtCg00700
   KEGG R09503; MetaNetX MNXR112923

1991. photosystem II, EC 1.10.3.9
   2 H2O, water [chloroplast] + 4 H+, proton [chloroplast] + 4 Photon [chloroplast] + 2 Plastoquinone-9 [chloroplast] + 0.00847227 prot_G00024 [chloroplast] + 0.00585607 prot_G00137 [chloroplast] + 0.00852701 prot_G00232 [chloroplast] + 0.0043989 prot_G00284 [chloroplast] + 0.00411388 prot_G00503 [chloroplast] + 0.00354605 prot_G00579 [chloroplast] + 0.00334461 prot_G00816 [chloroplast] + 0.00747528 prot_G01199 [chloroplast] + 0.0106338 prot_G01365 [chloroplast] + 0.0118793 prot_G01575 [chloroplast] + 0.0170967 prot_G01673 [chloroplast] + 0.0266649 prot_G01698 [chloroplast] + 0.0033811 prot_G01765 [chloroplast] + 0.0144323 prot_P56761 [chloroplast] + 0.00342562 prot_P56779 [chloroplast] + 0.00150243 prot_P56781 [chloroplast] + 0.0025454 prot_P56782 [chloroplast] + 0.00239724 prot_P56790 [chloroplast] + 0.00163125 prot_P60129 [chloroplast] + 0.00139477 prot_P61839 [chloroplast] + 0.00161446 prot_P62095 [chloroplast] + 0.00152104 prot_P62100 [chloroplast] + 0.00138054 prot_P62109 [chloroplast] + 0.00172321 prot_P62113 [chloroplast] -> O2, oxygen [chloroplast] + 4 H+, proton [thylakoidLumen] + 2 Plastoquinol-9 [chloroplast]
   Genes: ATTanz_1_CG10110 and ATTanz_1_CG10540 and ATTanz_1_CG11250 and ATTanz_1_CG11360 and ATTanz_1_1G15490 and ATTanz_1_1G42390 and ATTanz_1_1G59910 and ATTanz_1_1G70640 and ATTanz_1_2G14190 and ATTanz_1_2G29960 and ATTanz_1_3G30260 and ATTanz_1_4G14150 and ATTanz_1_5G66040 and AtCg00070 and AtCg00080 and AtCg00220 and AtCg00270 and AtCg00300 and AtCg00550 and AtCg00560 and AtCg00570 and AtCg00580 and AtCg00690 and AtCg00700
   KEGG R09503; MetaNetX MNXR112923

1992. photosystem II, EC 1.10.3.9
   2 H2O, water [chloroplast] + 4 H+, proton [chloroplast] + 4 Photon [chloroplast] + 2 Plastoquinone-9 [chloroplast] + 0.00847227 prot_G00024 [chloroplast] + 0.00585607 prot_G00137 [chloroplast] + 0.00852701 prot_G00232 [chloroplast] + 0.0043989 prot_G00284 [chloroplast] + 0.00411388 prot_G00503 [chloroplast] + 0.00354605 prot_G00579 [chloroplast] + 0.00334461 prot_G00816 [chloroplast] + 0.00747528 prot_G01199 [chloroplast] + 0.0106338 prot_G01365 [chloroplast] + 0.0118793 prot_G01575 [chloroplast] + 0.0266649 prot_G01698 [chloroplast] + 0.0170967 prot_G01731 [chloroplast] + 0.0033811 prot_G01740 [chloroplast] + 0.0144323 prot_P56761 [chloroplast] + 0.00342562 prot_P56779 [chloroplast] + 0.00150243 prot_P56781 [chloroplast] + 0.0025454 prot_P56782 [chloroplast] + 0.00239724 prot_P56790 [chloroplast] + 0.00163125 prot_P60129 [chloroplast] + 0.00139477 prot_P61839 [chloroplast] + 0.00161446 prot_P62095 [chloroplast] + 0.00152104 prot_P62100 [chloroplast] + 0.00138054 prot_P62109 [chloroplast] + 0.00172321 prot_P62113 [chloroplast] -> O2, oxygen [chloroplast] + 4 H+, proton [thylakoidLumen] + 2 Plastoquinol-9 [chloroplast]
   Genes: ATTanz_1_CG10110 and ATTanz_1_CG10540 and ATTanz_1_CG11160 and ATTanz_1_CG11450 and ATTanz_1_1G15490 and ATTanz_1_1G42390 and ATTanz_1_1G59910 and ATTanz_1_1G70640 and ATTanz_1_2G14190 and ATTanz_1_2G29960 and ATTanz_1_3G30260 and ATTanz_1_4G14150 and ATTanz_1_5G66040 and AtCg00070 and AtCg00080 and AtCg00220 and AtCg00270 and AtCg00300 and AtCg00550 and AtCg00560 and AtCg00570 and AtCg00580 and AtCg00690 and AtCg00700
   KEGG R09503; MetaNetX MNXR112923

1993. photosystem II, EC 1.10.3.9
   2 H2O, water [chloroplast] + 4 H+, proton [chloroplast] + 4 Photon [chloroplast] + 2 Plastoquinone-9 [chloroplast] + 0.00847227 prot_G00024 [chloroplast] + 0.00585607 prot_G00137 [chloroplast] + 0.00852701 prot_G00232 [chloroplast] + 0.0043989 prot_G00284 [chloroplast] + 0.00411388 prot_G00503 [chloroplast] + 0.00354605 prot_G00579 [chloroplast] + 0.00334461 prot_G00816 [chloroplast] + 0.00747528 prot_G01199 [chloroplast] + 0.0106338 prot_G01365 [chloroplast] + 0.0118793 prot_G01575 [chloroplast] + 0.0266649 prot_G01698 [chloroplast] + 0.0170967 prot_G01717 [chloroplast] + 0.0033811 prot_G01722 [chloroplast] + 0.0144323 prot_P56761 [chloroplast] + 0.00342562 prot_P56779 [chloroplast] + 0.00150243 prot_P56781 [chloroplast] + 0.0025454 prot_P56782 [chloroplast] + 0.00239724 prot_P56790 [chloroplast] + 0.00163125 prot_P60129 [chloroplast] + 0.00139477 prot_P61839 [chloroplast] + 0.00161446 prot_P62095 [chloroplast] + 0.00152104 prot_P62100 [chloroplast] + 0.00138054 prot_P62109 [chloroplast] + 0.00172321 prot_P62113 [chloroplast] -> O2, oxygen [chloroplast] + 4 H+, proton [thylakoidLumen] + 2 Plastoquinol-9 [chloroplast]
   Genes: ATTanz_1_CG10110 and ATTanz_1_CG10540 and ATTanz_1_CG11150 and ATTanz_1_CG11460 and ATTanz_1_1G15490 and ATTanz_1_1G42390 and ATTanz_1_1G59910 and ATTanz_1_1G70640 and ATTanz_1_2G14190 and ATTanz_1_2G29960 and ATTanz_1_3G30260 and ATTanz_1_4G14150 and ATTanz_1_5G66040 and AtCg00070 and AtCg00080 and AtCg00220 and AtCg00270 and AtCg00300 and AtCg00550 and AtCg00560 and AtCg00570 and AtCg00580 and AtCg00690 and AtCg00700
   KEGG R09503; MetaNetX MNXR112923

1994. photosystem II, EC 1.10.3.9
   2 H2O, water [chloroplast] + 4 H+, proton [chloroplast] + 4 Photon [chloroplast] + 2 Plastoquinone-9 [chloroplast] + 0.00847227 prot_G00024 [chloroplast] + 0.00585607 prot_G00137 [chloroplast] + 0.00852701 prot_G00232 [chloroplast] + 0.0043989 prot_G00284 [chloroplast] + 0.00411388 prot_G00503 [chloroplast] + 0.00354605 prot_G00579 [chloroplast] + 0.00334461 prot_G00816 [chloroplast] + 0.00747528 prot_G01199 [chloroplast] + 0.0106338 prot_G01365 [chloroplast] + 0.0118793 prot_G01575 [chloroplast] + 0.0033811 prot_G01684 [chloroplast] + 0.0170967 prot_G01717 [chloroplast] + 0.014829 prot_G01779 [chloroplast] + 0.0144323 prot_P56761 [chloroplast] + 0.00342562 prot_P56779 [chloroplast] + 0.00150243 prot_P56781 [chloroplast] + 0.0025454 prot_P56782 [chloroplast] + 0.00239724 prot_P56790 [chloroplast] + 0.00163125 prot_P60129 [chloroplast] + 0.00139477 prot_P61839 [chloroplast] + 0.00161446 prot_P62095 [chloroplast] + 0.00152104 prot_P62100 [chloroplast] + 0.00138054 prot_P62109 [chloroplast] + 0.00172321 prot_P62113 [chloroplast] -> O2, oxygen [chloroplast] + 4 H+, proton [thylakoidLumen] + 2 Plastoquinol-9 [chloroplast]
   Genes: ATTanz_1_CG10110 and ATTanz_1_CG10430 and ATTanz_1_CG11150 and ATTanz_1_CG11570 and ATTanz_1_1G15490 and ATTanz_1_1G42390 and ATTanz_1_1G59910 and ATTanz_1_1G70640 and ATTanz_1_2G14190 and ATTanz_1_2G29960 and ATTanz_1_3G30260 and ATTanz_1_4G14150 and ATTanz_1_5G66040 and AtCg00070 and AtCg00080 and AtCg00220 and AtCg00270 and AtCg00300 and AtCg00550 and AtCg00560 and AtCg00570 and AtCg00580 and AtCg00690 and AtCg00700
   KEGG R09503; MetaNetX MNXR112923

1995. photosystem II, EC 1.10.3.9
   2 H2O, water [chloroplast] + 4 H+, proton [chloroplast] + 4 Photon [chloroplast] + 2 Plastoquinone-9 [chloroplast] + 0.00847227 prot_G00024 [chloroplast] + 0.00585607 prot_G00137 [chloroplast] + 0.00852701 prot_G00232 [chloroplast] + 0.0043989 prot_G00284 [chloroplast] + 0.00411388 prot_G00503 [chloroplast] + 0.00354605 prot_G00579 [chloroplast] + 0.00334461 prot_G00816 [chloroplast] + 0.00747528 prot_G01199 [chloroplast] + 0.0106338 prot_G01365 [chloroplast] + 0.0266649 prot_G01619 [chloroplast] + 0.0033811 prot_G01684 [chloroplast] + 0.0170967 prot_G01717 [chloroplast] + 0.0118793 prot_G01726 [chloroplast] + 0.0144323 prot_P56761 [chloroplast] + 0.00342562 prot_P56779 [chloroplast] + 0.00150243 prot_P56781 [chloroplast] + 0.0025454 prot_P56782 [chloroplast] + 0.00239724 prot_P56790 [chloroplast] + 0.00163125 prot_P60129 [chloroplast] + 0.00139477 prot_P61839 [chloroplast] + 0.00161446 prot_P62095 [chloroplast] + 0.00152104 prot_P62100 [chloroplast] + 0.00138054 prot_P62109 [chloroplast] + 0.00172321 prot_P62113 [chloroplast] -> O2, oxygen [chloroplast] + 4 H+, proton [thylakoidLumen] + 2 Plastoquinol-9 [chloroplast]
   Genes: ATTanz_1_CG10040 and ATTanz_1_CG10500 and ATTanz_1_CG11150 and ATTanz_1_CG11570 and ATTanz_1_1G15490 and ATTanz_1_1G42390 and ATTanz_1_1G59910 and ATTanz_1_1G70640 and ATTanz_1_2G14190 and ATTanz_1_2G29960 and ATTanz_1_3G30260 and ATTanz_1_4G14150 and ATTanz_1_5G66040 and AtCg00070 and AtCg00080 and AtCg00220 and AtCg00270 and AtCg00300 and AtCg00550 and AtCg00560 and AtCg00570 and AtCg00580 and AtCg00690 and AtCg00700
   KEGG R09503; MetaNetX MNXR112923

Subsystem: Lightreactions